Transport in an organism or community that the file does not name (part 2 of 2)
Subsystem of SRR9274702.asm1 (Gibbons-Lab/2021_microbiome_course_data), a genome-scale metabolic model of an organism or community that the file does not name. It holds 164 reactions and 106 genes.
The model file names no subsystems; reactions are grouped by the subsystem or pathway that their identifiers have in BiGG, VMH, KEGG or MetaCyc, so a group may be only a fragment of its pathway.

reaction | equation | compartment | EC | gene rule | PMID
MAL_D_Et: D-Malate transport (transport mechanism unknown - evidence from biolog data) | D-Malate [extracellular space] ⇌ D-Malate [cytosol] | several | - | - | -
MANBabc: Mannobiose transport via ABC transporter | ATP [cytosol] + H2O [cytosol] + Mannobiose (beta-1,4) [extracellular space] → ADP [cytosol] + H+ [cytosol] + Mannobiose (beta-1,4) [cytosol] + Phosphate [cytosol] | several | - | k141_12_5 and k141_41_70 and k141_65_113 | -
MANTRabc: Mannotriose transport via ABC transporter | ATP [cytosol] + H2O [cytosol] + Mannotriose (beta-1,4) [extracellular space] → ADP [cytosol] + H+ [cytosol] + Mannotriose (beta-1,4) [cytosol] + Phosphate [cytosol] | several | - | k141_12_5 and k141_41_70 and k141_65_113 | -
MANpts: D-mannose transport via PEP:Pyr PTS | D-Mannose [extracellular space] + Phosphoenolpyruvate [cytosol] → D-Mannose 6-phosphate [cytosol] + Pyruvate [cytosol] | several | - | k141_28_70 | -
MELIBabc: Melibiose transport via ABC system (import) | ATP [cytosol] + H2O [cytosol] + Melibiose [extracellular space] → ADP [cytosol] + H+ [cytosol] + Melibiose [cytosol] + Phosphate [cytosol] | several | - | k141_47_96 | -
METDabc: D-methionine transport via ABC system | ATP [cytosol] + H2O [cytosol] + D-Methionine [extracellular space] → ADP [cytosol] + H+ [cytosol] + D-Methionine [cytosol] + Phosphate [cytosol] | several | - | k141_1_17 or (k141_1_16 and k141_1_17) or (k141_1_17 and k141_70_29) or (k141_1_16 and k141_1_17 and k141_1_18) or (k141_26_105 and k141_26_51 and k141_52_33) | -
METSOX1abc: L-Methionine S-oxide transport via ABC system | ATP [cytosol] + H2O [cytosol] + L-Methionine Sulfoxide [extracellular space] → ADP [cytosol] + H+ [cytosol] + L-Methionine Sulfoxide [cytosol] + Phosphate [cytosol] | several | - | k141_1_16 or (k141_1_16 and k141_1_18) | -
METSOX2abc: L-Methionine R-oxide transport via ABC system | ATP [cytosol] + H2O [cytosol] + L-methionine-R-sulfoxide [extracellular space] → ADP [cytosol] + H+ [cytosol] + L-methionine-R-sulfoxide [cytosol] + Phosphate [cytosol] | several | - | k141_1_16 or (k141_1_16 and k141_1_18) | -
METSRabc: L methionine R oxide transport via ABC system | ATP [cytosol] + H2O [cytosol] + L methionine R oxide [extracellular space] → ADP [cytosol] + H+ [cytosol] + L methionine R oxide [cytosol] + Phosphate [cytosol] | several | - | k141_1_17 or (k141_26_105 and k141_26_51 and k141_52_33) | -
METSabc: L methionine S oxide transport via ABC system | ATP [cytosol] + H2O [cytosol] + L Methionine S oxide [extracellular space] → ADP [cytosol] + H+ [cytosol] + L Methionine S oxide [cytosol] + Phosphate [cytosol] | several | - | k141_1_17 or (k141_26_105 and k141_26_51 and k141_52_33) | -
METabc: L-methionine transport via ABC system | ATP [cytosol] + H2O [cytosol] + L-Methionine [extracellular space] → ADP [cytosol] + H+ [cytosol] + L-Methionine [cytosol] + Phosphate [cytosol] | several | - | k141_1_16 or k141_1_17 or k141_26_105 or k141_26_51 or k141_52_34 or (k141_1_16 and k141_1_17) or (k141_1_16 and k141_1_17 and k141_1_18) or (k141_26_105 and k141_26_51 and k141_52_33) | -
MNL1P_Et: D-Mannitol 1-phosphate transport (transport mechanism unknown - evidence from biolog data) | D-Mannitol 1-phosphate [extracellular space] ⇌ D-Mannitol 1-phosphate [cytosol] | several | - | - | -
MNLpts: Mannitol transport via PEP:Pyr PTS | D-Mannitol [extracellular space] + Phosphoenolpyruvate [cytosol] → D-Mannitol 1-phosphate [cytosol] + Pyruvate [cytosol] | several | - | k141_28_70 | -
MSO3abc: Methanesulfonate transport via ABC system | ATP [cytosol] + H2O [cytosol] + Methanesulfonate [extracellular space] → ADP [cytosol] + H+ [cytosol] + Methanesulfonate [cytosol] + Phosphate [cytosol] | several | - | k141_70_15 | -
NIabc: Nickel transport via ABC system | ATP [cytosol] + H2O [cytosol] + Nickel [extracellular space] → ADP [cytosol] + H+ [cytosol] + Nickel [cytosol] + Phosphate [cytosol] | several | 3.6.3.24 | k141_1_17 or k141_65_155 or (k141_65_114 and k141_65_155) | -
OXAt_1 | Oxalate [extracellular space] ⇌ Oxalate [cytosol] | several | - | - | -
PHEt2r: L phenylalanine reversible transport via proton symport | H+ [extracellular space] + L-Phenylalanine [extracellular space] → H+ [cytosol] + L-Phenylalanine [cytosol] | several | - | k141_50_16 or (k141_47_175 and k141_50_12) | -
PIabc: Phosphate transport via ABC system | ATP [cytosol] + H2O [cytosol] + Phosphate [extracellular space] → ADP [cytosol] + H+ [cytosol] + 2 Phosphate [cytosol] | several | 3.6.3.27 | k141_70_28 or k141_70_29 or k141_70_30 or (k141_70_28 and k141_70_29) or (k141_70_28 and k141_70_30) or (k141_70_28 and k141_70_29 and k141_70_30) or (k141_70_28 and k141_70_29 and k141_70_31) or (k141_70_28 and k141_70_29 and k141_70_30 and k141_70_31) | -
PPAP_Et: Propanoyl phosphate transport (transport mechanism unknown - evidence from biolog data) | Propanoyl phosphate [extracellular space] ⇌ Propanoyl phosphate [cytosol] | several | - | - | -
PPIabc: Diphosphate transport in via ABC system | ATP [cytosol] + H2O [cytosol] + Diphosphate [extracellular space] → ADP [cytosol] + H+ [cytosol] + Phosphate [cytosol] + Diphosphate [cytosol] | several | - | k141_70_28 | -
PPItex: Diphosphate transporter, | H+ [extracellular space] + Diphosphate [extracellular space] → H+ [cytosol] + Diphosphate [cytosol] | several | - | k141_41_31 | -
PROHISGLUtr: Tripeptide Opp3 transport | ATP [cytosol] + H2O [cytosol] + Proline-histidine-glutamine tripeptide [extracellular space] → ADP [cytosol] + H+ [cytosol] + Phosphate [cytosol] + Proline-histidine-glutamine tripeptide [cytosol] | several | - | k141_65_113 and k141_65_115 and k141_65_153 | -
PROabc: L-proline transport via ABC system | ATP [cytosol] + H2O [cytosol] + L-Proline [extracellular space] → ADP [cytosol] + H+ [cytosol] + Phosphate [cytosol] + L-Proline [cytosol] | several | - | k141_26_105 or k141_26_51 or k141_41_36 or k141_52_34 | -
PTRCabc: Putrescine transport via ABC system | ATP [cytosol] + H2O [cytosol] + Putrescine [extracellular space] → ADP [cytosol] + H+ [cytosol] + Phosphate [cytosol] + Putrescine [cytosol] | several | 3.6.3.31 | k141_63_16 or k141_68_9 or (k141_28_82 and k141_68_9) | -
AGMPTRCtpp: Agmatine/putrescine antiporter (periplasm) | Agmatine [periplasm] + Putrescine [cytosol] ⇌ Agmatine [cytosol] + Putrescine [periplasm] | several | - | k141_50_12 | -
RIBFLVt2: Riboflavin transport in via proton symport | H+ [extracellular space] + Riboflavin C17H20N4O6 [extracellular space] → H+ [cytosol] + Riboflavin C17H20N4O6 [cytosol] | several | - | k141_26_73 | -
RMN_Et: L-Rhamnose transport (transport mechanism unknown - evidence from biolog data) | L-Rhamnose [extracellular space] ⇌ L-Rhamnose [cytosol] | several | - | - | -
RMNabc: L-rhamnose transport (ATP-dependent) | ATP [cytosol] + H2O [cytosol] + L-Rhamnose [extracellular space] → ADP [cytosol] + H+ [cytosol] + Phosphate [cytosol] + L-Rhamnose [cytosol] | several | - | k141_65_113 and k141_65_153 and k141_65_156 | -
SERGLUGLNtr: Tripeptide transport | ATP [cytosol] + H2O [cytosol] + Serine-glutamine-glycine tripeptide [extracellular space] → ADP [cytosol] + H+ [cytosol] + Phosphate [cytosol] + Serine-glutamine-glycine tripeptide [cytosol] | several | - | k141_65_113 and k141_65_115 and k141_65_153 | -
SERabcpp: L-serine transport via ABC system (periplasm) | ATP [cytosol] + H2O [cytosol] + L-Serine [periplasm] → ADP [cytosol] + H+ [cytosol] + Phosphate [cytosol] + L-Serine [cytosol] | several | - | k141_47_11 and k141_47_12 and k141_47_13 and k141_47_14 | -
SERt2r: L serine reversible transport via proton symport | H+ [extracellular space] + L-Serine [extracellular space] → H+ [cytosol] + L-Serine [cytosol] | several | - | k141_50_12 or k141_50_16 | -
SKMt2 | H+ [extracellular space] + Shikimate [extracellular space] → H+ [cytosol] + Shikimate [cytosol] | several | - | k141_55_60 | -
SMIA1abc: Siderophore Mediated Iron Acquisition: Staphyloferrin A transport via ABC | ATP [cytosol] + H2O [cytosol] + Iron bound extracellular staphyloferrin B [extracellular space] → ADP [cytosol] + Fe2+ [cytosol] + H+ [cytosol] + Phosphate [cytosol] + Staphyloferrin B [cytosol] | several | - | k141_41_36 | -
STFRNBt | Staphyloferrin B [cytosol] → Staphyloferrin B [extracellular space] | several | - | - | -
SMIA2abc: Siderophore Mediated Iron Acquisition: Staphyloferrin B transport via ABC | ATP [cytosol] + H2O [cytosol] + Iron bound extracellular staphyloferrin A [extracellular space] → ADP [cytosol] + Fe2+ [cytosol] + H+ [cytosol] + Phosphate [cytosol] + Staphyloferrin A [cytosol] | several | - | k141_41_36 | -
SMIA1Eabc: Siderophore Mediated Iron Acquisition: Staphyloferrin A export | ATP [cytosol] + H2O [cytosol] + Staphyloferrin A [cytosol] → ADP [cytosol] + H+ [cytosol] + Phosphate [cytosol] + Staphyloferrin A [extracellular space] | several | - | k141_41_36 | -
SPMDabc: Spermidine transport via ABC system | ATP [cytosol] + H2O [cytosol] + Spermidine [extracellular space] → ADP [cytosol] + H+ [cytosol] + Phosphate [cytosol] + Spermidine [cytosol] | several | 3.6.3.31 | k141_28_82 or k141_63_16 or k141_68_9 | -
SUCRabcpp_syn: Sucrose ABC transporter (periplasm) | ATP [cytosol] + H2O [cytosol] + Sucrose [periplasm] → ADP [cytosol] + H+ [cytosol] + Phosphate [cytosol] + Sucrose [cytosol] | several | - | k141_26_86 and k141_28_82 and k141_30_2 | -
SUCpts: Sucrose transport via PEP:Pyr PTS | Phosphoenolpyruvate [cytosol] + Sucrose [extracellular space] → Pyruvate [cytosol] + Sucrose 6-phosphate [cytosol] | several | - | k141_28_70 or k141_47_103 or (k141_28_70 and k141_47_103) | -
SULabc: Sulfate transport via ABC system | ATP [cytosol] + H2O [cytosol] + Sulfate [extracellular space] → ADP [cytosol] + H+ [cytosol] + Phosphate [cytosol] + Sulfate [cytosol] | several | 3.6.3.25 | k141_53_20 or k141_68_9 or (k141_47_29 and k141_68_9) | -
St: Sulfur diffusion | Sulfur [extracellular space] ⇌ Sulfur [cytosol] | several | - | none (spontaneous) | -
TARTRt7: Tartrate/succinate antiporter | Succinate [cytosol] + L-tartrate [extracellular space] ⇌ Succinate [extracellular space] + L-tartrate [cytosol] | several | - | - | -
TAURabc: Taurine transport via ABC system | ATP [cytosol] + H2O [cytosol] + Taurine [extracellular space] → ADP [cytosol] + H+ [cytosol] + Phosphate [cytosol] + Taurine [cytosol] | several | 3.6.3.36 | k141_22_6 or k141_70_15 | -
THMabc: Thiamine transport via ABC system | ATP [cytosol] + H2O [cytosol] + Thiamin [extracellular space] → ADP [cytosol] + H+ [cytosol] + Phosphate [cytosol] + Thiamin [cytosol] | several | - | k141_53_87 | -
THRt2r: L threonine reversible transport via proton symport | H+ [extracellular space] + L-Threonine [extracellular space] → H+ [cytosol] + L-Threonine [cytosol] | several | - | k141_50_16 | -
TREabc: Trehalose  transport via ABC system | ATP [cytosol] + H2O [cytosol] + Trehalose [extracellular space] → ADP [cytosol] + H+ [cytosol] + Phosphate [cytosol] + Trehalose [cytosol] | several | - | k141_50_47 or (k141_28_83 and k141_30_2) | -
TREpts: Trehalose transport via PEP:Pyr PTS | Phosphoenolpyruvate [cytosol] + Trehalose [extracellular space] → Pyruvate [cytosol] + Alpha,alpha'-Trehalose 6-phosphate [cytosol] | several | 2.7.1.69 | k141_28_70 | -
TRPt2r: L tryptophan reversible transport via proton symport | H+ [extracellular space] + L-Tryptophan [extracellular space] → H+ [cytosol] + L-Tryptophan [cytosol] | several | - | k141_50_12 or k141_50_16 | -
TSULabc: Thiosulfate transport via ABC system | ATP [cytosol] + H2O [cytosol] + Thiosulfate [extracellular space] → ADP [cytosol] + H+ [cytosol] + Phosphate [cytosol] + Thiosulfate [cytosol] | several | 3.6.3.25 | k141_53_20 | -
TYRt2r: L tyrosine reversible transport via proton symport | H+ [extracellular space] + L-Tyrosine [extracellular space] → H+ [cytosol] + L-Tyrosine [cytosol] | several | - | k141_50_12 or k141_50_16 | -
URATEt_1: Urate permease | H+ [extracellular space] + Urate [extracellular space] → H+ [cytosol] + Urate [cytosol] | several | - | k141_41_46 | -
URAt2: Uracil transport in via proton symport | H+ [extracellular space] + Uracil [extracellular space] → H+ [cytosol] + Uracil [cytosol] | several | - | k141_41_25 | -
VALabc: L-valine transport via ABC system | ATP [cytosol] + H2O [cytosol] + L-Valine [extracellular space] → ADP [cytosol] + H+ [cytosol] + Phosphate [cytosol] + L-Valine [cytosol] | several | - | k141_26_105 or k141_26_51 or k141_52_34 or (k141_47_11 and k141_47_12 and k141_47_13 and k141_47_14) | -
VALt2r: L valine reversible transport via proton symport | H+ [extracellular space] + L-Valine [extracellular space] → H+ [cytosol] + L-Valine [cytosol] | several | - | k141_11_48 or k141_47_67 or k141_53_4 or (k141_47_67 and k141_47_68) | -
XANt2: Xanthine transport in via proton symport | H+ [extracellular space] + Xanthine [extracellular space] → H+ [cytosol] + Xanthine [cytosol] | several | - | k141_41_46 | -
XYL3abc: Xylotriose ABC transport | ATP [cytosol] + H2O [cytosol] + Xylotriose [extracellular space] → ADP [cytosol] + H+ [cytosol] + Phosphate [cytosol] + Xylotriose [cytosol] | several | - | k141_41_51 | -
XYLANabc: Oligo-xylan ABC transport | ATP [cytosol] + H2O [cytosol] + Xylan (4 backbone units, 1 glcur side chain) [extracellular space] → ADP [cytosol] + H+ [cytosol] + Phosphate [cytosol] + Xylan (4 backbone units, 1 glcur side chain) [cytosol] | several | - | k141_41_51 or (k141_12_5 and k141_65_113 and k141_65_153) | -
XYLBabc: Xylobiose ABC transport | ATP [cytosol] + H2O [cytosol] + Xylobiose [extracellular space] → ADP [cytosol] + H+ [cytosol] + Phosphate [cytosol] + Xylobiose [cytosol] | several | - | k141_41_51 | -
XYLabc: D-xylose transport via ABC system | ATP [cytosol] + H2O [cytosol] + D-Xylose [extracellular space] → ADP [cytosol] + H+ [cytosol] + Phosphate [cytosol] + D-Xylose [cytosol] | several | - | k141_41_51 or (k141_26_64 and k141_47_41) or (k141_12_5 and k141_65_113 and k141_65_153) | -
XYLt2: D-xylose transport in via proton symport | H+ [extracellular space] + D-Xylose [extracellular space] → H+ [cytosol] + D-Xylose [cytosol] | several | - | k141_47_104 or k141_50_46 | -
r0963: Facilitated diffusion | Folate [extracellular space] → Folate [cytosol] | several | - | k141_26_73 | -
ACTNabc: Acetoin transport via ABC system | R Acetoin [extracellular space] + ATP [cytosol] + H2O [cytosol] → R Acetoin [cytosol] + ADP [cytosol] + H+ [cytosol] + Phosphate [cytosol] | several | - | k141_32_9 or (k141_53_119 and k141_53_20 and k141_53_22) | -
ACTNabc1: Acetoin efflux  via ABC system | R Acetoin [cytosol] + ATP [cytosol] + H2O [cytosol] → R Acetoin [extracellular space] + ADP [cytosol] + H+ [cytosol] + Phosphate [cytosol] | several | - | k141_53_119 and k141_53_20 and k141_53_22 | -
CD2t4: Cadminum transport out via antiport | Cadmium [cytosol] + H+ [extracellular space] + Potassium [extracellular space] → Cadmium [extracellular space] + H+ [cytosol] + Potassium [cytosol] | several | - | k141_21_28 | -
Kt1: Potassium transport via uniport (facilitated diffusion) | Potassium [extracellular space] ⇌ Potassium [cytosol] | several | - | k141_19_53 | -
NH4t4: Ammonium transport out via K+ antiport | Potassium [cytosol] + Ammonium [extracellular space] → Potassium [extracellular space] + Ammonium [cytosol] | several | - | k141_28_94 | -
Kabc: Potassium ABC transporter | ATP [cytosol] + H2O [cytosol] + Potassium [extracellular space] → ADP [cytosol] + H+ [cytosol] + Potassium [cytosol] + Phosphate [cytosol] | several | 3.6.3.10, 3.6.3.12 | k141_48_8 or k141_48_9 or (k141_48_8 and k141_48_9) or (k141_48_10 and k141_48_8 and k141_48_9) | -
ZN2t4: Zinc transport out via antiport | H+ [extracellular space] + Potassium [extracellular space] + Zinc [cytosol] → H+ [cytosol] + Potassium [cytosol] + Zinc [extracellular space] | several | - | k141_21_28 | -
ZNabc: Zinc transport via ABC system | ATP [cytosol] + H2O [cytosol] + Zinc [extracellular space] → ADP [cytosol] + H+ [cytosol] + Phosphate [cytosol] + Zinc [cytosol] | several | 3.6.3.5 | k141_12_1 or k141_22_6 or k141_28_68 or k141_53_119 or k141_53_159 | -
COBALTt5: Cobalt (Co+2) transport via diffusion (extracellular to cytoplasm) | Co2+ [cytosol] ⇌ Co2+ [extracellular space] | several | - | k141_65_53 | -
COabc: Cobalt transport via ABC system | ATP [cytosol] + Co2+ [extracellular space] + H2O [cytosol] → ADP [cytosol] + Co2+ [cytosol] + H+ [cytosol] + Phosphate [cytosol] | several | - | k141_22_2 or k141_26_73 or k141_53_87 | -
Cuabc: Copper transport via ABC system | ATP [cytosol] + Copper [extracellular space] + H2O [cytosol] → ADP [cytosol] + Copper [cytosol] + H+ [cytosol] + Phosphate [cytosol] | several | 3.6.3.4 | k141_28_68 | -
Cut1: Copper export via ATPase | ATP [cytosol] + Copper [cytosol] + H2O [cytosol] → ADP [cytosol] + Copper [extracellular space] + H+ [cytosol] + Phosphate [cytosol] | several | 3.6.3.4 | k141_28_68 | -
MG2abc: Magnesium transport via ABC system | ATP [cytosol] + H2O [cytosol] + Magnesium [extracellular space] → ADP [cytosol] + H+ [cytosol] + Magnesium [cytosol] + Phosphate [cytosol] | several | 3.6.3.2 | k141_65_53 | -
MGt5: Magnesium transport in/out via permease (no H+) | Magnesium [cytosol] ⇌ Magnesium [extracellular space] | several | - | k141_16_41 or k141_65_53 | -
MNabc: Manganese transport via ABC system | ATP [cytosol] + H2O [cytosol] + Manganese [extracellular space] → ADP [cytosol] + H+ [cytosol] + Manganese [cytosol] + Phosphate [cytosol] | several | 3.6.3.35 | k141_11_60 or k141_53_119 or k141_53_159 | -
MNabc_rev: T0034b | ATP [cytosol] + H2O [cytosol] + Manganese [cytosol] → ADP [cytosol] + H+ [cytosol] + Manganese [extracellular space] + Phosphate [cytosol] | several | 3.6.3.35 | k141_53_159 | -
MNt2: Manganese transport in via proton symport | H+ [extracellular space] + Manganese [extracellular space] → H+ [cytosol] + Manganese [cytosol] | several | - | k141_63_2 | -
Mn2t | 2 H+ [extracellular space] + Manganese [cytosol] → 2 H+ [cytosol] + Manganese [extracellular space] | several | - | k141_63_2 | -
MOBDabc: Molybdate transport via ABC system | ATP [cytosol] + H2O [cytosol] + Molybdate [extracellular space] → ADP [cytosol] + H+ [cytosol] + Molybdate [cytosol] + Phosphate [cytosol] | several | 3.6.3.29 | k141_26_79 | -
MOBDabc_rev: T06232b | ATP [cytosol] + H2O [cytosol] + Molybdate [cytosol] → ADP [cytosol] + H+ [cytosol] + Molybdate [extracellular space] + Phosphate [cytosol] | several | 3.6.3.29 | k141_26_79 | -
RIBabc: D-ribose transport via ABC system | ATP [cytosol] + H2O [cytosol] + D-Ribose [extracellular space] → ADP [cytosol] + H+ [cytosol] + Phosphate [cytosol] + D-Ribose [cytosol] | several | 3.6.3.17 | (k141_26_65 and k141_47_42) or (k141_26_66 and k141_47_42) or (k141_28_83 and k141_30_2) or (k141_28_83 and k141_50_47) or (k141_26_63 and k141_26_64 and k141_26_66) or (k141_26_63 and k141_26_65 and k141_47_42) or (k141_26_63 and k141_26_66 and k141_47_42) or (k141_30_2 and k141_47_29 and k141_50_47 and k141_63_11) | -
RIBabc1: D ribose transport out via ABC system | ATP [cytosol] + H2O [cytosol] + D-Ribose [cytosol] → ADP [cytosol] + H+ [cytosol] + Phosphate [cytosol] + D-Ribose [extracellular space] | several | - | k141_26_63 and k141_26_66 and k141_47_42 | -